Secondary Metabolites: Methylerythritol Phosphate and Polyisoprenoid Biosynthesis (SMP0446602)

Organism: Porphyromonas uenonis 60-3
Category: Metabolite Pathway / Metabolic
Propagated by homology from SMP0000974

Description
The biosynthesis of isoprenoids starts with a D-glyceraldehyde 3-phosphate interacting with a hydrogen ion through a 1-deoxyxylulose-5-phosphate synthase resulting in a carbon dioxide and 1-Deoxy-D-xylulose. The latter compound then interacts with a hydrogen ion through a NADPH driven 1-deoxy-D-xylulose 5-phosphate reductoisomerase resulting in a NADP and a 2-C-methyl-D-erythritol 4-phosphate. The latter compound then interacts with a cytidine triphosphate and a hydrogen ion through a 4-diphosphocytidyl-2C-methyl-D-erythritol synthase resulting in a pyrophosphate and a 4-(cytidine 5'-diphospho)-2-C-methyl-D-erythritol. The latter compound is then phosphorylated through an ATP driven 4-diphosphocytidyl-2-C-methylerythritol kinase resulting in a release of an ADP, a hydrogen ion and a 2-phospho-4-(cytidine 5'-diphospho)-2-C-methyl-D-erythritol. The latter compound then interacts with a 2C-methyl-D-erythritol 2,4-cyclodiphosphate synthase resulting in the release of a 2-C-methyl-D-erythritol-2,4-cyclodiphosphate resulting in the release of a cytidine monophosphate and 2-C-methyl-D-erythritol-2,4-cyclodiphosphate. The latter compound then interacts with a reduced flavodoxin through a 1-hydroxy-2-methyl-2-(E)-butenyl 4-diphosphate synthase resulting in the release of a water molecule, a hydrogen ion, an oxidized flavodoxin and a 1-hydroxy-2-methyl-2-(E)-butenyl 4-diphosphate. The compound 1-hydroxy-2-methyl-2-(E)-butenyl 4-diphosphate can interact with an NADPH,a hydrogen ion through a 1-hydroxy-2-methyl-2-(E)-butenyl 4-diphosphate reductase resulting in a NADP, a water molecule and either a Dimethylallylpyrophosphate or a Isopentenyl pyrophosphate. These two last compounds can be are isomers that can be produced through a isopentenyl diphosphate isomerase. Dimethylallylpyrophosphate interacts with the isopentenyl pyrophosphate through a geranyl diphosphate synthase / farnesyl diphosphate synthase resulting in a pyrophosphate and a geranyl--PP. The latter compound interacts with a Isopentenyl pyrophosphate through a geranyl diphosphate synthase / farnesyl diphosphate synthase resulting in the release of a pyrophosphate and a farnesyl pyrophosphate. The latter compound interacts with isopentenyl pyrophosphate either through a undecaprenyl diphosphate synthase resulting in a release of a pyrophosphate and a di-trans,octa-cis-undecaprenyl diphosphate or through a octaprenyl diphosphate synthase resulting in a pyrophosphate and an octaprenyl diphosphate